Alanine and aspartate metabolism in Clostridioides difficile QCD 23m63
Subsystem of AGORA2 Clostridioides difficile QCD 23m63, a genome-scale metabolic model of Clostridioides difficile QCD 23m63, version 2.01. It holds 13 reactions and 28 genes.

1. N-Acetyl-L-Aspartate Amidohydrolase (NACASPAH), EC 3.5.1.15
   N-acetyl-L-aspartate(2-) + H2O -> Acetate + L-aspartate  (cytosol)
   Genes: QAE_RS0206880
   MetaNetX MNXR101806

2. Argininosuccinate Synthase (ARGSS), EC 6.3.4.5
   L-aspartate + ATP + L-citrulline -> AMP + N(omega)-(L-Arginino)succinate + H+ + Diphosphate  (cytosol)
   Genes: 499174.4.1188_23.peg
   Rhea 10935; KEGG R01954; MetaNetX MNXR95949

3. Argininosuccinate Lyase (ARGSL), EC 4.3.2.1
   N(omega)-(L-Arginino)succinate <-> L-arginine + Fumarate  (cytosol)
   Genes: 499174.4.1894_26.peg or 499174.4.619_25.peg
   Rhea 24023; KEGG R01086; MetaNetX MNXR95948

4. Asparagine Synthase (Glutamine-Hydrolysing) (ASNS1), EC 6.3.5.4
   L-aspartate + ATP + L-glutamine + H2O -> AMP + L-asparagine + L-glutamate + H+ + Diphosphate  (cytosol)
   Genes: 499174.4.1029_11.peg or 499174.4.3312_11.peg
   Rhea 12231; KEGG R00578; MetaNetX MNXR96059

5. L-Asparagine Amidohydrolase / Cyanoamino Acid Metabolism / Nitrogen Metabolism Ec:3.5.1.1 Ec:3.5.1.38 (r0127)
   L-asparagine + H2O -> L-aspartate + Ammonium  (cytosol)
   Genes: 499174.4.1911_15.peg or 499174.4.3128_15.peg
   MetaNetX MNXR81754

6. asparagine synthetase (ASNS2), EC 6.3.1.1
   L-aspartate + ATP + Ammonium -> AMP + L-asparagine + H+ + Diphosphate  (cytosol)
   Genes: 499174.4.2100.peg
   MetaNetX MNXR81756

7. L-aspartate 4-carboxy-lyase (L-alanine-forming) (ASP4DC), EC 4.1.1.12
   L-aspartate + H+ <-> L-alanine + CO2  (cytosol)
   Genes: 499174.4.1910.peg

8. Alanine glyoxylate aminotransferase (irreversible) (AGTi), EC 2.6.1.44
   L-alanine + glyoxylate -> Glycine + Pyruvate  (cytosol)
   Genes: QAE_RS0204635 and unknown gene
   MetaNetX MNXR574

9. L-alanine dehydrogenase (ALAD_L), EC 1.4.1.1
   L-alanine + H2O + NAD+ -> H+ + NADH + Ammonium + Pyruvate  (cytosol)

10. Alanine Racemase (ALAR), EC 5.1.1.1
   L-alanine <-> D-alanine  (cytosol)
   Genes: 499174.4.2853.peg
   Rhea 20252; KEGG R00401; MetaNetX MNXR95693

11. D-alanine--D-alanine ligase (EC 6.3.2.4) (ALAALA)
   2 D-alanine + ATP -> ADP + D-Alanyl-D-alanine + H+ + phosphate  (cytosol)
   MetaNetX MNXR614

12. L-aspartase (ASPT), EC 4.3.1.1
   L-aspartate -> Fumarate + Ammonium  (cytosol)
   Rhea 16604; KEGG R00490; MetaNetX MNXR96099

13. Aspartate Transaminase (ASPTA), EC 2.6.1.1
   2-Oxoglutarate + L-aspartate <-> L-glutamate + Oxaloacetate  (cytosol)
   Genes: 499174.4.1643.peg or 499174.4.1644.peg or 499174.4.1645.peg or 499174.4.1646.peg or 499174.4.1680.peg or 499174.4.1681.peg or 499174.4.1767.peg or 499174.4.1879.peg or 499174.4.2236.peg or 499174.4.2716.peg or 499174.4.2803.peg or 499174.4.2832.peg or 499174.4.361.peg or 499174.4.362.peg or 499174.4.791.peg or 499174.4.792.peg
   Rhea 21827; KEGG R00355; MetaNetX MNXR96079

Genes: QAE_RS0204635, 499174.4.2853.peg, 499174.4.1894_26.peg, 499174.4.619_25.peg, 499174.4.1188_23.peg, 499174.4.1029_11.peg, 499174.4.3312_11.peg, 499174.4.2100.peg, 499174.4.1910.peg, 499174.4.1643.peg, 499174.4.1644.peg, 499174.4.1645.peg, 499174.4.1646.peg, 499174.4.1680.peg, 499174.4.1681.peg, 499174.4.1767.peg, 499174.4.1879.peg, 499174.4.2236.peg, 499174.4.2716.peg, 499174.4.2803.peg, 499174.4.2832.peg, 499174.4.361.peg, 499174.4.362.peg, 499174.4.791.peg, 499174.4.792.peg, QAE_RS0206880, 499174.4.1911_15.peg, 499174.4.3128_15.peg